# Teichoic acid biosynthesis - Betaproteobacteria bacterium UKL13-2
KEGG pathway beb00552
Organism: Betaproteobacteria bacterium UKL13-2 (Prokaryotes > Bacteria > Betaproteobacteria > unclassified Betaproteobacteria)
Genes are placed on KEGG's reference pathway by orthology. The organism may not use every step.
Class: Metabolism > Glycan biosynthesis and metabolism

Teichoic acids (TAs) are a class of cell surface glycopolymers found in the cell wall of Gram-positive bacteria. They are anionic polymers consisting of glycerol phosphate (GroP) or ribitol phosphate (RboP) repeat units linked by phosphodiester bonds. There are two types of teichoic acids: wall teichoic acid (WTA), which is attached to peptidoglycan by a disaccharide linkage unit, and lipoteichoic acid (LTA), which is attached to the plasma membrane by the Glc-DAG anchor. The repat units of both WTA and LTA may further be modified by glycosyl residues and/or D-alanine esters, generating structural variations.

## Reactions
* di-trans,poly-cis-Undecaprenyl diphosphate => di-trans,poly-cis-Undecaprenyl phosphate. di-trans,poly-cis-Undecaprenyl diphosphate + H2O <=> di-trans,poly-cis-Undecaprenyl phosphate + Orthophosphate (R05627, EC 3.6.1.27). Catalysed by undecaprenyl-diphosphatase: AEM42_01945.
